De Novo Triacylglycerol Biosynthesis TG(18:0/16:0/20:5(5Z,8Z,11Z,14Z,17Z)) (SMP0152222)

Organism: Bos taurus
Category: Metabolite Pathway / Metabolic
Propagated by homology from SMP0018306

Description:
A triglyceride (TG, triacylglycerol, TAG, or triacylglyceride) is an ester derived from glycerol and three fatty acids. Triglycerides are the main constituents of body fat in humans and other animals, as well as vegetable fat. They are also present in the blood to enable the bidirectional transference of adipose fat and blood glucose from the liver, and are a major component of human skin oils. (Wikipedia) De novo biosynthesis of triglycerides is also known as the phosphatidic acid pathway, and it is mainly associated with the liver and adipose tissue. All membrane-localized enzymes are coloured dark green in the image. First, dihydroxyacetone phosphate (or glycerone phosphate) from glycolysis is used by the cytosolic enzyme glycerol-3-phosphate dehydrogenase [NAD(+)] to synthesize sn-glycerol 3-phosphate. Second, the mitochondrial outer membrane enzyme glycerol-3-phosphate acyltransferase esterifies an acyl-group to the sn-1 position of sn-glycerol 3-phosphate to form 1-acyl-sn-glycerol 3-phosphate (lysophosphatidic acid or LPA). The next three steps are localized to the endoplasmic reticulum membrane. The enzyme 1-acyl-sn-glycerol-3-phosphate acyltransferase converts LPA into phosphatidic acid (1,2-diacyl-sn-glycerol 3-phosphate) by esterifying an acyl-group to the sn-2 position of the glycerol backbone. Next, magnesium-dependent phosphatidate phosphatase catalyzes the conversion of phosphatidic acid into diacylglycerol. Last, the enzyme diacylglycerol O-acyltransferase synthesizes triacylglycerol from diacylglycerol and a fatty acyl-CoA.

Reactions among these elements:
1. PA(18:0/16:0) + Water => DG(18:0/16:0/0:0) + Phosphate; catalysed by Phosphatidate phosphatase
2. DG(18:0/16:0/0:0) + Eicosapentaenoyl-CoA => TG(18:0/16:0/20:5(5Z,8Z,11Z,14Z,17Z)) + Coenzyme A; catalysed by Diacylglycerol O-acyltransferase
3. Dihydroxyacetone phosphate + NADH => Glycerol 3-phosphate + NAD; catalysed by Glycerol-3-phosphate dehydrogenase [NAD(+)], cytoplasmic (GPD1)
4. Stearoyl-CoA + Glycerol 3-phosphate => Coenzyme A + LysoPA(18:0/0:0); catalysed by Glycerol-3-phosphate acyltransferase (GNPAT), glycerol-3-phosphate acyltransferase

Proteins:
Glycerol-3-phosphate dehydrogenase [NAD(+)], cytoplasmic (GPD1, Q5EA88)

Metabolites:
Coenzyme A; DG(18:0/16:0/0:0); Dihydroxyacetone phosphate; Eicosapentaenoyl-CoA; Glycerol 3-phosphate; Hydrogen Ion; LysoPA(18:0/0:0); NAD; NADH; PA(18:0/16:0); Phosphate; Stearoyl-CoA; TG(18:0/16:0/20:5(5Z,8Z,11Z,14Z,17Z)); Water

References:
PMID 16305752, PMID 16276094, PMID 11860120, PMID 19393038, PMID 11827942, PMID 12077321